One subsystem of 1196180.3 (emmamglass/PATHGENN), a genome-scale metabolic model of Listeria monocytogenes serotype 1/2a str. 02-5993: 8 reactions and 7 genes.
The model file names no subsystems; reactions are grouped by the subsystem or pathway that their identifiers have in BiGG, VMH, KEGG or MetaCyc, so a group may be only a fragment of its pathway.
Identifiers like cct:CC1_08810 are KEGG genes, often of other species, which seem to stand in for this genome's matching genes.

reaction | equation | compartment | EC | gene rule | PMID
(5-L-Glutamyl)-L-amino-acid 5-glutamyltransferase (cyclizing) | (5-L-Glutamyl)-L-amino acid <-> L-Amino acid + 5-Oxoproline | cytosol | 2.3.2.4 | cct:CC1_08810 | -
Isocitrate Dehydrogenase (Nadp+) | NADP + Isocitrate -> NADPH + CO2 + 2-Oxoglutarate | cytosol | 1.1.1.42 | lmo:lmo1566 | -
Cytosol Aminopeptidase | R-S-Cysteinylglycine + H2O <-> R-S-Alanine + Glycine | cytosol | 3.4.11.1, 3.4.11.2, 3.4.11.23 | btho:Btheta7330_01445 | -
L-cysteinylglycine dipeptidase | Cys-Gly + H2O <-> Glycine + L-Cysteine | cytosol | 3.4.11.1, 3.4.11.2, 3.4.11.23 | btho:Btheta7330_01445 | -
Gamma-Glutamylcysteine Synthetase | ATP + L-Glutamate + L-Cysteine -> ADP + Phosphate + H+ + gamma-Glutamylcysteine | cytosol | 6.3.2.2 | lmo:lmo2770 | -
(5-L-Glutamyl)-L-amino-acid 5-glutamyltransferase (cyclizing) | gamma-Glutamylcysteine -> 5-Oxoproline + L-Cysteine | cytosol | 2.3.2.4 | cct:CC1_08810 | -
GLUTATHIONE PEROXIDASE 6 | H2O2 + 2 GSH -> 2 H2O + Oxidized glutathione | cytosol | 1.11.1.9 | lmn:LM5578_1065 | -
Glutathione Reductase (Nadph) | NADPH + H+ + Oxidized glutathione <-> NADP + 2 GSH | cytosol | 1.6.4.2, 1.8.1.7 | lmn:LM5578_1574 or lmn:LM5578_0987 | -

Subsystem: Glutathione metabolism